GCA_002925905.1 (dienerlab/2026_strain_course): L-threonine degradation III (to methylglyoxal)
Organism: an organism or community that the file does not name
11 reactions and 8 genes.

- NAD + L-Threonine → H+ + NADH + L-2-Amino-acetoacetate in the cytosol. L-Threonine:NAD+ oxidoreductase (EC 1.1.1.103), encoded by PRDB01000001_1_326 or PRDB01000001_1_70 or PRDB01000014_1_155 or PRDB01000020_1_113. KEGG R01465; MetaNetX MNXR103402.
- H+ + L-2-Amino-acetoacetate → CO2 + Aminoacetone in the cytosol. L-2-amino-3-oxobutanoate decarboxylation (spontaneous), no gene assigned. KEGG R03758; MetaNetX MNXR95851.
- H2O + O2 + Aminoacetone → NH3 + H2O2 + 2-Oxopropanal in the cytosol. Aminoacetone:oxygen oxidoreductase(deaminating)(flavin-containing) (EC 1.4.3.21, 1.4.3.4), encoded by PRDB01000002_1_4 or PRDB01000002_1_589 or PRDB01000002_1_98 or PRDB01000009_1_84. KEGG R02529; MetaNetX MNXR95149.
- H2O + O2 + Tyramine → NH3 + H2O2 + 4-Hydroxyphenylacetaldehyde in the cytosol. Tyramine:oxygen oxidoreductase(deaminating)(flavin-containing) (EC 1.4.3.21, 1.4.3.4), encoded by PRDB01000002_1_4 or PRDB01000002_1_589 or PRDB01000002_1_98 or PRDB01000009_1_84. KEGG R02382; MetaNetX MNXR104996.
- H2O + O2 + Phenethylamine → NH3 + H2O2 + alpha-Tolualdehyde in the cytosol. Phenethylamine:oxygen oxidoreductase (deaminating) (EC 1.4.3.21, 1.4.3.4), encoded by PRDB01000002_1_4 or PRDB01000002_1_589 or PRDB01000002_1_98 or PRDB01000009_1_84. KEGG R02613; MetaNetX MNXR102461.
- H2O + O2 + 1,3-Propanediamine → NH3 + H2O2 + 3-Aminopropanal in the cytosol. primary-amine oxidase (EC 1.4.3.21, 1.4.3.4), encoded by PRDB01000002_1_4. KEGG R03139; MetaNetX MNXR107977.
- O2 + N-Methylputrescine → NH3 + H2O2 + 1-Methylpyrrolinium in the cytosol. primary-amine oxidase (EC 1.4.3.21, 1.4.3.4), encoded by PRDB01000002_1_4. KEGG R04027; MetaNetX MNXR101975.
- H2O + O2 + Dopamine → NH3 + H2O2 + Protocatechuatealdehyde in the cytosol. 4-(2-Aminoethyl)-1,2-benzenediol:oxygen oxidoreductase(deaminating)(flavin-containing) (EC 1.4.3.21, 1.4.3.4), encoded by PRDB01000002_1_4 or PRDB01000002_1_589 or PRDB01000002_1_98 or PRDB01000009_1_84. KEGG R04300; MetaNetX MNXR94989.
- H2O + O2 + N-Methylputrescine → NH3 + H2O2 + 4-Methylaminobutanal in the cytosol. rxn03639 (EC 1.4.3.21, 1.4.3.4), encoded by PRDB01000002_1_4. KEGG R05334; MetaNetX MNXR109492.
- H2O + O2 + Methanamine → NH3 + H2O2 + Formaldehyde in the cytosol. methylamine:oxygen oxidoreductase (deaminating) (copper-containing) (EC 1.4.3.21, 1.4.3.4), encoded by PRDB01000002_1_4. KEGG R06154; MetaNetX MNXR110040.
- H2O + O2 + Cadaverine → NH3 + H2O2 + 5-Aminopentanal in the cytosol. primary-amine oxidase (EC 1.4.3.21, 1.4.3.4), encoded by PRDB01000002_1_4. KEGG R06740; MetaNetX MNXR110497.

Genes: PRDB01000001_1_326, PRDB01000001_1_70, PRDB01000014_1_155, PRDB01000020_1_113, PRDB01000002_1_4, PRDB01000002_1_589, PRDB01000002_1_98, PRDB01000009_1_84